Lysine biosynthesis - Enterobacteriaceae bacterium bta3-1
KEGG pathway ebb00300
Organism: Enterobacteriaceae bacterium bta3-1 (Prokaryotes > Bacteria > Enterobacteria > unclassified Enterobacteriaceae)
Genes are placed on KEGG's reference pathway by orthology. The organism may not use every step.
Only part of this genome's gene assignments is listed here.
Class: Metabolism > Amino acid metabolism

[Lysine biosynthesis, succinyl-DAP pathway, aspartate => lysine (module M00016, complete in this genome)]
Step 1: L-Aspartate => 4-Phospho-L-aspartate. ATP + L-Aspartate <=> ADP + 4-Phospho-L-aspartate (R00480, EC 2.7.2.4). Catalysed by aspartate kinase: F652_3694; bifunctional aspartokinase / homoserine dehydrogenase 1: F652_2689; bifunctional aspartokinase / homoserine dehydrogenase 2: F652_3287.
Step 2: 4-Phospho-L-aspartate => L-Aspartate 4-semialdehyde. L-Aspartate 4-semialdehyde + Orthophosphate + NADP+ <=> 4-Phospho-L-aspartate + NADPH + H+ (R02291, EC 1.2.1.11). Catalysed by aspartate-semialdehyde dehydrogenase: F652_3126.
Step 3: L-Aspartate 4-semialdehyde => (2S,4S)-4-Hydroxy-2,3,4,5-tetrahydrodipicolinate. L-Aspartate 4-semialdehyde + Pyruvate <=> (2S,4S)-4-Hydroxy-2,3,4,5-tetrahydrodipicolinate + H2O (R10147, EC 4.3.3.7). Catalysed by 4-hydroxy-tetrahydrodipicolinate synthase: F652_2104.
Step 4: (2S,4S)-4-Hydroxy-2,3,4,5-tetrahydrodipicolinate => 2,3,4,5-Tetrahydrodipicolinate. 2,3,4,5-Tetrahydrodipicolinate + NAD+ + H2O <=> (2S,4S)-4-Hydroxy-2,3,4,5-tetrahydrodipicolinate + NADH + H+ (R04198, EC 1.17.1.8). Catalysed by 4-hydroxy-tetrahydrodipicolinate reductase: F652_2649. Alternatively: 2,3,4,5-Tetrahydrodipicolinate + NADP+ + H2O <=> (2S,4S)-4-Hydroxy-2,3,4,5-tetrahydrodipicolinate + NADPH + H+ (R04199, EC 1.17.1.8). Catalysed by 4-hydroxy-tetrahydrodipicolinate reductase: F652_2649.
Step 5: 2,3,4,5-Tetrahydrodipicolinate => N-Succinyl-2-L-amino-6-oxoheptanedioate. Succinyl-CoA + 2,3,4,5-Tetrahydrodipicolinate + H2O <=> CoA + N-Succinyl-2-L-amino-6-oxoheptanedioate (R04365, EC 2.3.1.117). Catalysed by 2,3,4,5-tetrahydropyridine-2,6-dicarboxylate N-succinyltransferase: F652_2483.
Step 6: N-Succinyl-2-L-amino-6-oxoheptanedioate <=> N-Succinyl-LL-2,6-diaminoheptanedioate. N-Succinyl-LL-2,6-diaminoheptanedioate + 2-Oxoglutarate <=> N-Succinyl-2-L-amino-6-oxoheptanedioate + L-Glutamate (R04475, EC 2.6.1.17). Catalysed by acetylornithine/N-succinyldiaminopimelate aminotransferase: F652_3067.
Step 7: N-Succinyl-LL-2,6-diaminoheptanedioate => LL-2,6-Diaminoheptanedioate. N-Succinyl-LL-2,6-diaminoheptanedioate + H2O <=> Succinate + LL-2,6-Diaminoheptanedioate (R02734, EC 3.5.1.18). Catalysed by succinyl-diaminopimelate desuccinylase: F652_2094.
Step 8: LL-2,6-Diaminoheptanedioate <=> meso-2,6-Diaminoheptanedioate (R02735, EC 5.1.1.7). Catalysed by diaminopimelate epimerase: F652_3572.
Step 9: meso-2,6-Diaminoheptanedioate => L-Lysine. meso-2,6-Diaminoheptanedioate <=> L-Lysine + CO2 (R00451, EC 4.1.1.20). Catalysed by diaminopimelate decarboxylase: F652_4185.

[Further reactions]
* meso-2,6-Diaminoheptanedioate => UDP-N-acetylmuramoyl-L-alanyl-gamma-D-glutamyl-meso-2,6-diaminopimelate. ATP + UDP-N-acetylmuramoyl-L-alanyl-D-glutamate + meso-2,6-Diaminoheptanedioate <=> ADP + Orthophosphate + UDP-N-acetylmuramoyl-L-alanyl-gamma-D-glutamyl-meso-2,6-diaminopimelate (R02788, EC 6.3.2.13). Catalysed by UDP-N-acetylmuramoyl-L-alanyl-D-glutamate--2,6-diaminopimelate ligase: F652_2581.
* UDP-N-acetylmuramoyl-L-alanyl-gamma-D-glutamyl-meso-2,6-diaminopimelate => UDP-N-acetylmuramoyl-L-alanyl-D-glutamyl-6-carboxy-L-lysyl-D-alanyl-D-alanine. ATP + UDP-N-acetylmuramoyl-L-alanyl-gamma-D-glutamyl-meso-2,6-diaminopimelate + D-Alanyl-D-alanine <=> ADP + Orthophosphate + UDP-N-acetylmuramoyl-L-alanyl-D-glutamyl-6-carboxy-L-lysyl-D-alanyl-D-alanine (R04617, EC 6.3.2.10). Catalysed by UDP-N-acetylmuramoyl-tripeptide--D-alanyl-D-alanine ligase: F652_2580.
* L-Homoserine <=> L-Aspartate 4-semialdehyde. L-Homoserine + NAD+ <=> L-Aspartate 4-semialdehyde + NADH + H+ (R01773, EC 1.1.1.3). Catalysed by bifunctional aspartokinase / homoserine dehydrogenase 1: F652_2689; bifunctional aspartokinase / homoserine dehydrogenase 2: F652_3287.
* L-Homoserine <=> L-Aspartate 4-semialdehyde. L-Homoserine + NADP+ <=> L-Aspartate 4-semialdehyde + NADPH + H+ (R01775, EC 1.1.1.3). Catalysed by bifunctional aspartokinase / homoserine dehydrogenase 1: F652_2689; bifunctional aspartokinase / homoserine dehydrogenase 2: F652_3287.

[Modules complete in this genome]
* Lysine biosynthesis, succinyl-DAP pathway, aspartate => lysine (M00016)
